One subsystem of Genome-scale model of Yarrowia lipolytica W29 (yhong075-sketch/iyali26_gem), a genome-scale metabolic model of Yarrowia lipolytica: 12 reactions and 10 genes.

- H2O + 3-methyl-2-oxobutanoate + 5,10-methylenetetrahydrofolate -> 2-dehydropantoate + THF in the mitochondria. 3-methyl-2-oxobutanoate hydroxymethyltransferase (EC 2.1.2.11), encoded by YALI1_B24638g [YALI1B24638g].
- 2 H+_p+1 + 2-acetyllactic acid + NADPH -> (R)-2,3-dihydroxy-3-methylbutanoate + NADP(+)_C21H28N7O17P3 in the mitochondria. acetohydroxy acid isomeroreductase (EC 1.1.1.86), encoded by YALI1_D03952g [YALI1D03952g].
- ATP + 3'-dephospho-CoA + 2 H+_p+1 -> CoA + ADP in the mitochondria. dephospho-CoA kinase (EC 2.7.1.24), encoded by YALI1_F13202g [YALI1F13202g].
- ATP + pantetheine -> ADP + pantetheine 4'-phosphate in the cytoplasm. ATP:pantothenate 4'-phosphotransferase (EC 2.7.1.33), encoded by YALI1_D33780g [YALI1D33780g].
- ATP + pantetheine 4'-phosphate -> 2 H+_p+1 + diphosphate + 3'-dephospho-CoA in the cytoplasm. pantetheine-phosphate adenylyltransferase (EC 2.7.7.3), encoded by YALI1_D24649g [YALI1D24649g].
- H+_p+1 + NADPH + 2-dehydropantoate -> NADP(+)_C21H28N7O17P3 + (R)-pantoate in the cytoplasm. 2-dehydropantoate 2-reductase (EC 1.1.1.169), encoded by YALI1_F27761g [YALI1F27761g].
- (R)-pantoate + ATP + beta-alanine -> AMP + diphosphate + (R)-pantothenate in the cytoplasm. pantothenate synthase (EC 6.3.2.1), encoded by YALI1_B08123g [YALI1B08123g].
- ATP + (R)-pantothenate -> ADP + (R)-4'-phosphopantothenic acid in the cytoplasm. pantothenate kinase (EC 2.7.1.33), encoded by YALI1_D33780g [YALI1D33780g].
- CTP + L-cysteine + (R)-4'-phosphopantothenic acid -> 3 H+_p+1 + CMP + diphosphate + N-[(R)-4-phosphonopantothenoyl]-L-cysteine in the cytoplasm. phosphopantothenate-cysteine ligase (EC 6.3.2.5), encoded by YALI1_C09380g [YALI1C09380g].
- 3 H+_p+1 + N-[(R)-4-phosphonopantothenoyl]-L-cysteine -> CO2 + pantetheine 4'-phosphate in the cytoplasm. phosphopantothenoylcysteine decarboxylase (EC 4.1.1.36), encoded by COBRAProtein572 [YALI1E07601g] and YALI1_C08173g [YALI1C08173g].
- ATP + 3'-dephospho-CoA + 2 H+_p+1 -> CoA + ADP in the cytoplasm. dephospho-CoA kinase (EC 2.7.1.24), encoded by YALI1_F13202g [YALI1F13202g].
- ATP + N-pantothenoylcysteine -> H+_p+1 + ADP + N-[(R)-4-phosphonopantothenoyl]-L-cysteine in the cytoplasm. ATP:pantothenate 4'-phosphotransferase (EC 2.7.1.33), encoded by YALI1_D33780g [YALI1D33780g].

Genes: YALI1_F27761g, YALI1_B24638g, YALI1_D03952g, YALI1_F13202g, YALI1_D24649g, YALI1_D33780g, YALI1_B08123g, YALI1_C09380g, COBRAProtein572, YALI1_C08173g

Subsystem: Pantothenate and CoA biosynthesis